m2GEM (ssbio/Alveolar-Macrophage): Transport reactions (part 13 of 14)
Organism: Homo sapiens
2625 reactions and 506 genes.

- 5-S-glutathionyl-dopamine [cytosol] + ATP [cytosol] + H2O [cytosol] -> ADP [cytosol] + H+ [cytosol] + Pi [cytosol] + 5-S-glutathionyl-dopamine [extracellular]. Transport of 5-S-Glutathionyl-Dopamine (EC 3.6.3.44), encoded by RALBP1 or ABCC1.
- GA1 [extracellular] -> GA1 [lysosome]. Ganglioside Ga1 (Asialo Gm1) Endocytosis, no gene assigned.
- Galactosyl Glucosyl Ceramide [extracellular] -> Galactosyl Glucosyl Ceramide [Golgi apparatus]. Lactosylceramide Endocytosis, no gene assigned.
- Ganglioside Gm1 [extracellular] -> Ganglioside Gm1 [lysosome]. Ganglioside Gm1 Endocytosis, no gene assigned.
- ADP [Golgi apparatus] + ATP [cytosol] -> ADP [cytosol] + ATP [Golgi apparatus]. ADP/ATP Transporter, Golgi, no gene assigned.
- GD1b [cytosol] <-> GD1b [lysosome]. Transport of Gd1B, no gene assigned.
- ATP [cytosol] + H2O [cytosol] + Cholic acid-24glucuronide, CA-24G [cytosol] -> ADP [cytosol] + H+ [cytosol] + Pi [cytosol] + Cholic acid-24glucuronide, CA-24G [extracellular]. Glucuronidated bile acid excretion (CA-24G), encoded by ABCC2 or ABCC3 or ABCG2. PMID 10529008, 25210150.
- ATP [cytosol] + H2O [cytosol] + Chenodeoxycholic acid-24glucuronide, CDCA-24G [cytosol] -> ADP [cytosol] + H+ [cytosol] + Pi [cytosol] + Chenodeoxycholic acid-24glucuronide, CDCA-24G [extracellular]. Glucuronidated bile acid excretion (CDCA-24G), encoded by ABCC2 or ABCB11 or ABCC3 or ABCG2. PMID 10529008, 25210150.
- ATP [cytosol] + H2O [cytosol] + Chenodeoxycholic acid-3glucuronide, CDCA-3G [cytosol] -> ADP [cytosol] + H+ [cytosol] + Pi [cytosol] + Chenodeoxycholic acid-3glucuronide, CDCA-3G [extracellular]. Glucuronidated bile acid excretion (CDCA-3G), encoded by ABCC2 or ABCB11 or ABCC3 or ABCG2. PMID 10529008, 25210150.
- ATP [cytosol] + H2O [cytosol] + Deoxycholic acid-24glucuronide, CDA-24G [cytosol] -> ADP [cytosol] + H+ [cytosol] + Pi [cytosol] + Deoxycholic acid-24glucuronide, CDA-24G [extracellular]. Glucuronidated bile acid excretion (DCA-24g), encoded by ABCC2 or ABCB11 or ABCC3 or ABCG2. PMID 10529008, 25210150.
- ATP [cytosol] + H2O [cytosol] + Deoxycholic acid-3glucuronide, CDA-3G [cytosol] -> ADP [cytosol] + H+ [cytosol] + Pi [cytosol] + Deoxycholic acid-3glucuronide, CDA-3G [extracellular]. Glucuronidated bile acid excretion (DCA-3G), encoded by ABCC2 or ABCB11 or ABCC3 or ABCG2. PMID 10529008, 25210150.
- ATP [cytosol] + H2O [cytosol] + Hyocholic acid-24glucuronide, HCA-24G [cytosol] -> ADP [cytosol] + H+ [cytosol] + Pi [cytosol] + Hyocholic acid-24glucuronide, HCA-24G [extracellular]. Glucuronidated bile acid excretion (HCA-24G), encoded by ABCC2 or ABCB11 or ABCC3 or ABCG2. PMID 10529008, 25210150.
- ATP [cytosol] + H2O [cytosol] + Hyocholic acid-6glucuronide, HCA-6G [cytosol] -> ADP [cytosol] + H+ [cytosol] + Pi [cytosol] + Hyocholic acid-6glucuronide, HCA-6G [extracellular]. Glucuronidated bile acid excretion (HCA-6G), encoded by ABCC2 or ABCB11 or ABCC3 or ABCG2. PMID 10529008, 25210150.
- ATP [cytosol] + H2O [cytosol] + Hyodeoxycholic acid-24glucuronide, HDCA-24G [cytosol] -> ADP [cytosol] + H+ [cytosol] + Pi [cytosol] + Hyodeoxycholic acid-24glucuronide, HDCA-24G [extracellular]. Glucuronidated bile acid excretion (HDCA-24G), encoded by ABCC2 or ABCB11 or ABCC3 or ABCG2. PMID 10529008, 25210150.
- ATP [cytosol] + H2O [cytosol] + Hyodeoxycholic acid-6glucuronide, HDCA-6G [cytosol] -> ADP [cytosol] + H+ [cytosol] + Pi [cytosol] + Hyodeoxycholic acid-6glucuronide, HDCA-6G [extracellular]. Glucuronidated bile acid excretion (HDCA-6G), encoded by ABCC2 or ABCB11 or ABCC3 or ABCG2. PMID 10529008, 25210150.
- ATP [cytosol] + H2O [cytosol] + Lithocholic acid-24glucuronide, CDCA-24G [cytosol] -> ADP [cytosol] + H+ [cytosol] + Pi [cytosol] + Lithocholic acid-24glucuronide, CDCA-24G [extracellular]. Glucuronidated bile acid excretion (LCA-24G), encoded by ABCC2 or ABCB11 or ABCC3 or ABCG2. PMID 10529008, 25210150.
- ATP [cytosol] + H2O [cytosol] + Lithocholic acid-3glucuronide, CDCA-3G [cytosol] -> ADP [cytosol] + H+ [cytosol] + Pi [cytosol] + Lithocholic acid-3glucuronide, CDCA-3G [extracellular]. Glucuronidated bile acid excretion (LCA-3G), encoded by ABCC2 or ABCB11 or ABCC3 or ABCG2. PMID 10529008, 25210150.
- hyodeoxycholate [cytosol] <-> hyodeoxycholate [endoplasmic reticulum]. Bile salt transport (hyodeoxycholic acid), no gene assigned. PMID 15975683.
- H+ [inner mitochondria] -> H+ [mitochondria]. Htmi, encoded by SLC25A14 or UCP1 or SLC25A27 or UCP3.
- biomass [cytosol] -> biomass [extracellular]. MAR10023, no gene assigned.
- acyl-CoA pool [cytosol] <-> acyl-CoA pool [peroxisome]. acyl-CoA pool transport (Cytosol to Peroxisome), no gene assigned.
- CDP-diacylglycerol-CL pool [cytosol] <-> CDP-diacylglycerol-CL pool [mitochondria]. CDP-diacylglycerol-CL pool transport(Cytosol to Mitochondria), no gene assigned.
- phosphatidate-LD-PI pool [cytosol] <-> phosphatidate-LD-PI pool [mitochondria]. phosphatidate-LD-PI pool transport(Cytosol to Mitochondria), no gene assigned.
- [protein] [cytosol] <-> [protein] [endoplasmic reticulum]. protein transport (Cytosol to Endoplasmic reticulum), no gene assigned.
- ATP [cytosol] + H2O [cytosol] + taurodehydrocholic acid [cytosol] -> ADP [cytosol] + H+ [cytosol] + Pi [cytosol] + taurodehydrocholic acid [extracellular]. MAR10100, encoded by ABCB11 or ABCC3. PMID 17404808, 19498215.
- ATP [cytosol] + H2O [cytosol] + taurohyocholic acid [cytosol] -> ADP [cytosol] + H+ [cytosol] + Pi [cytosol] + taurohyocholic acid [extracellular]. MAR10101, encoded by ABCB11 or ABCC3. PMID 17404808, 19498215.
- ATP [cytosol] + H2O [cytosol] + glycohyocholic acid [cytosol] -> ADP [cytosol] + H+ [cytosol] + Pi [cytosol] + glycohyocholic acid [extracellular]. MAR10102, encoded by ABCB11 or ABCC3. PMID 17404808, 19498215.
- ATP [cytosol] + H2O [cytosol] + glycodehydrocholic acid [cytosol] -> ADP [cytosol] + H+ [cytosol] + Pi [cytosol] + glycodehydrocholic acid [extracellular]. MAR10109, encoded by ABCB11 or ABCC3. PMID 17404808, 19498215.
- ATP [cytosol] + H2O [cytosol] + tauro-omega-muricholic acid [cytosol] -> ADP [cytosol] + H+ [cytosol] + Pi [cytosol] + tauro-omega-muricholic acid [extracellular]. MAR10117, encoded by ABCB11 or ABCC3. PMID 17404808, 19498215.
- ATP [cytosol] + H2O [cytosol] + glycohyodeoxycholic acid [cytosol] -> ADP [cytosol] + H+ [cytosol] + Pi [cytosol] + glycohyodeoxycholic acid [extracellular]. MAR10126, encoded by ABCB11 or ABCC3. PMID 17404808, 19498215.
- RNA [nucleus] -> RNA [cytosol]. MAR13086, encoded by NUP160 and TPR and NDC1 and NUP133 and NUP37 and SEH1L and NUP50 and AAAS and NUP188 and RAE1 and NUP93 and NUP88 and NUP98 and NUP107 and NUP155 and GLE1 and NUP43 and NUP153 and NUP85 and NUP214 and NUP210 and NUP42 and NUP54 and NUP58 and RANBP2 and AHCTF1 and NUP205 and SEC13 and DDX19B and NUP35 and POM121 and NUP62. PMID 25836925.
- MAM00185c [cytosol] <-> MAM00185m [mitochondria]. MAR20113, no gene assigned.
- AMP [cytosol] <-> AMP [peroxisome]. MAR20115, encoded by SLC25A17. PMID 22185573.
- ADP [cytosol] <-> ADP [peroxisome]. MAR20116, encoded by SLC25A17. PMID 22185573.
- CoA [peroxisome] + FMN [cytosol] <-> CoA [cytosol] + FMN [peroxisome]. MAR20118, encoded by SLC25A17. PMID 22185573.
- FAD [peroxisome] + FMN [cytosol] <-> FAD [cytosol] + FMN [peroxisome]. MAR20119, encoded by SLC25A17. PMID 22185573.
- FMN [cytosol] + NAD+ [peroxisome] <-> FMN [peroxisome] + NAD+ [cytosol]. MAR20120, encoded by SLC25A17. PMID 22185573.
- AMP [peroxisome] + FMN [cytosol] <-> AMP [cytosol] + FMN [peroxisome]. MAR20121, encoded by SLC25A17. PMID 22185573.
- ADP [peroxisome] + FMN [cytosol] <-> ADP [cytosol] + FMN [peroxisome]. MAR20122, encoded by SLC25A17. PMID 22185573.
- CoA [peroxisome] + FAD [cytosol] <-> CoA [cytosol] + FAD [peroxisome]. MAR20123, encoded by SLC25A17. PMID 22185573.
- FAD [cytosol] + NAD+ [peroxisome] <-> FAD [peroxisome] + NAD+ [cytosol]. MAR20124, encoded by SLC25A17. PMID 22185573.
- AMP [peroxisome] + FAD [cytosol] <-> AMP [cytosol] + FAD [peroxisome]. MAR20125, encoded by SLC25A17. PMID 22185573.
- ADP [peroxisome] + FAD [cytosol] <-> ADP [cytosol] + FAD [peroxisome]. MAR20126, encoded by SLC25A17. PMID 22185573.
- CoA [peroxisome] + NAD+ [cytosol] <-> CoA [cytosol] + NAD+ [peroxisome]. MAR20127, encoded by SLC25A17. PMID 22185573.
- AMP [peroxisome] + NAD+ [cytosol] <-> AMP [cytosol] + NAD+ [peroxisome]. MAR20128, encoded by SLC25A17. PMID 22185573.
- ADP [peroxisome] + NAD+ [cytosol] <-> ADP [cytosol] + NAD+ [peroxisome]. MAR20129, encoded by SLC25A17. PMID 22185573.
- AMP [cytosol] + CoA [peroxisome] <-> AMP [peroxisome] + CoA [cytosol]. MAR20130, encoded by SLC25A17. PMID 22185573.
- ADP [cytosol] + CoA [peroxisome] <-> ADP [peroxisome] + CoA [cytosol]. MAR20131, encoded by SLC25A17. PMID 22185573.
- CTP [cytosol] + IMP [mitochondria] <-> CTP [mitochondria] + IMP [cytosol]. MAR20145, encoded by SLC25A36. PMID 25320081.
- CTP [cytosol] + dCDP [mitochondria] <-> CTP [mitochondria] + dCDP [cytosol]. MAR20135, encoded by SLC25A36. PMID 25320081.
- dADP [mitochondria] + dCDP [cytosol] <-> dADP [cytosol] + dCDP [mitochondria]. MAR07804, encoded by SLC25A19.
- ATP [mitochondria] + dADP [cytosol] -> ATP [cytosol] + dADP [mitochondria]. MAR06332, encoded by SLC25A19. PMID 14598172.
- dADP [mitochondria] + dGDP [cytosol] <-> dADP [cytosol] + dGDP [mitochondria]. MAR07806, encoded by SLC25A19.
- ADP [mitochondria] + dADP [cytosol] -> ADP [cytosol] + dADP [mitochondria]. MAR06335, encoded by SLC25A19. PMID 14598172.
- dADP [cytosol] + dUDP [mitochondria] <-> dADP [mitochondria] + dUDP [cytosol]. MAR07812, encoded by SLC25A19.
- dADP [cytosol] + dTDP [mitochondria] <-> dADP [mitochondria] + dTDP [cytosol]. MAR07820, encoded by SLC25A19.
- dADP [mitochondria] + dUTP [cytosol] -> dADP [cytosol] + dUTP [mitochondria]. MAR07831, encoded by SLC25A19.
- dADP [mitochondria] + dTTP [cytosol] -> dADP [cytosol] + dTTP [mitochondria]. MAR07838, encoded by SLC25A19.
- dADP [mitochondria] + dCTP [cytosol] -> dADP [cytosol] + dCTP [mitochondria]. MAR07844, encoded by SLC25A19.
- dADP [mitochondria] + dGTP [cytosol] -> dADP [cytosol] + dGTP [mitochondria]. MAR07847, encoded by SLC25A19.
- dADP [mitochondria] + dATP [cytosol] -> dADP [cytosol] + dATP [mitochondria]. MAR07854, encoded by SLC25A19.
- dTDP [cytosol] + dUDP [mitochondria] <-> dTDP [mitochondria] + dUDP [cytosol]. MAR07808, encoded by SLC25A19.
- dGDP [cytosol] + dTDP [mitochondria] <-> dGDP [mitochondria] + dTDP [cytosol]. MAR07818, encoded by SLC25A19.
- dGDP [cytosol] + dUDP [mitochondria] <-> dGDP [mitochondria] + dUDP [cytosol]. MAR07810, encoded by SLC25A19.
- dCDP [mitochondria] + dGDP [cytosol] <-> dCDP [cytosol] + dGDP [mitochondria]. MAR07824, encoded by SLC25A19.
- dCDP [cytosol] + dUDP [mitochondria] <-> dCDP [mitochondria] + dUDP [cytosol]. MAR07814, encoded by SLC25A19.
- dCDP [cytosol] + dTDP [mitochondria] <-> dCDP [mitochondria] + dTDP [cytosol]. MAR07822, encoded by SLC25A19.
- dATP [cytosol] + dCDP [mitochondria] -> dATP [mitochondria] + dCDP [cytosol]. MAR07830, encoded by SLC25A19.
- ADP [mitochondria] + dCDP [cytosol] -> ADP [cytosol] + dCDP [mitochondria]. MAR07825, encoded by SLC25A19.
- dCDP [mitochondria] + dUTP [cytosol] -> dCDP [cytosol] + dUTP [mitochondria]. MAR07832, encoded by SLC25A19.
- ATP [mitochondria] + dCDP [cytosol] -> ATP [cytosol] + dCDP [mitochondria]. MAR07826, encoded by SLC25A19.
- dCDP [mitochondria] + dTTP [cytosol] -> dCDP [cytosol] + dTTP [mitochondria]. MAR07840, encoded by SLC25A19.
- dCDP [mitochondria] + dCTP [cytosol] -> dCDP [cytosol] + dCTP [mitochondria]. MAR07841, encoded by SLC25A19.
- dCDP [mitochondria] + dGTP [cytosol] -> dCDP [cytosol] + dGTP [mitochondria]. MAR07852, encoded by SLC25A19.
- ATP [mitochondria] + dTDP [cytosol] -> ATP [cytosol] + dTDP [mitochondria]. MAR07815, encoded by SLC25A19.
- dTDP [mitochondria] + dUTP [cytosol] -> dTDP [cytosol] + dUTP [mitochondria]. MAR07827, encoded by SLC25A19.
- ADP [mitochondria] + dTDP [cytosol] -> ADP [cytosol] + dTDP [mitochondria]. MAR07816, encoded by SLC25A19.
- dTDP [mitochondria] + dTTP [cytosol] -> dTDP [cytosol] + dTTP [mitochondria]. MAR07836, encoded by SLC25A19.
- dATP [cytosol] + dTDP [mitochondria] -> dATP [mitochondria] + dTDP [cytosol]. MAR07848, encoded by SLC25A19.
- dGTP [cytosol] + dTDP [mitochondria] -> dGTP [mitochondria] + dTDP [cytosol]. MAR07850, encoded by SLC25A19.
- ATP [mitochondria] + dUDP [cytosol] -> ATP [cytosol] + dUDP [mitochondria]. MAR06334, encoded by SLC25A19. PMID 14598172.
- dUDP [mitochondria] + dUTP [cytosol] -> dUDP [cytosol] + dUTP [mitochondria]. MAR07828, encoded by SLC25A19.
- ADP [mitochondria] + dUDP [cytosol] -> ADP [cytosol] + dUDP [mitochondria]. MAR06337, encoded by SLC25A19. PMID 14598172.
- dTTP [cytosol] + dUDP [mitochondria] -> dTTP [mitochondria] + dUDP [cytosol]. MAR07835, encoded by SLC25A19.
- dATP [cytosol] + dUDP [mitochondria] -> dATP [mitochondria] + dUDP [cytosol]. MAR07839, encoded by SLC25A19.
- dCTP [cytosol] + dUDP [mitochondria] -> dCTP [mitochondria] + dUDP [cytosol]. MAR07842, encoded by SLC25A19.
- dGTP [cytosol] + dUDP [mitochondria] -> dGTP [mitochondria] + dUDP [cytosol]. MAR07849, encoded by SLC25A19.
- dGDP [mitochondria] + dUTP [cytosol] -> dGDP [cytosol] + dUTP [mitochondria]. MAR07829, encoded by SLC25A19.
- ATP [mitochondria] + dGDP [cytosol] -> ATP [cytosol] + dGDP [mitochondria]. MAR06333, encoded by SLC25A19. PMID 14598172.
- dGDP [mitochondria] + dTTP [cytosol] -> dGDP [cytosol] + dTTP [mitochondria]. MAR07837, encoded by SLC25A19.
- ADP [mitochondria] + dGDP [cytosol] -> ADP [cytosol] + dGDP [mitochondria]. MAR06336, encoded by SLC25A19. PMID 14598172.
- dCTP [cytosol] + dGDP [mitochondria] -> dCTP [mitochondria] + dGDP [cytosol]. MAR07843, encoded by SLC25A19.
- dGDP [mitochondria] + dGTP [cytosol] -> dGDP [cytosol] + dGTP [mitochondria]. MAR07851, encoded by SLC25A19.
- dATP [cytosol] + dGDP [mitochondria] -> dATP [mitochondria] + dGDP [cytosol]. MAR07853, encoded by SLC25A19.
- GDP [cytosol] + UTP [mitochondria] <-> GDP [mitochondria] + UTP [cytosol]. MAR20156, encoded by SLC25A33. PMID 25320081.
- UTP [cytosol] <-> UTP [extracellular]. MAR04947, no gene assigned. PMID 179827, 9305892.
- UTP [cytosol] <-> UTP [nucleus]. MAR07796, encoded by (NUP160 and NUP133 and NUP37 and NUP98 and NUP107 and NUP43 and NUP85) or NUP50 or NUP188 or NUP93 or NUP88 or NUP155 or NUP153 or NUP214 or NUP210 or NUP42 or NUP54 or NUP58 or NUP210L or RANBP2 or NUP205 or NUP35 or NUP62CL or NUP62.
- GTP [cytosol] <-> GTP [mitochondria]. MAR20165, encoded by SLC25A36 or SLC25A33. PMID 25320081.
- O2 [cytosol] <-> O2 [mitochondria]. MAR04898, no gene assigned.
- NH3 [cytosol] <-> NH3 [mitochondria]. MAR04874, no gene assigned. PMID 3888072.
- 10-formyl-THF [cytosol] <-> 10-formyl-THF [mitochondria]. 10-Formyltetrahydrofolate Mitochondrial Transport via Diffusion, no gene assigned. PMID 11375437.
- pristanic acid [peroxisome] <-> pristanic acid [cytosol]. Transport of Pristanic Acid, Peroxisomal (EC 1.13.11.27), no gene assigned.
- 5beta-cholestane-3alpha,7alpha,26-triol [cytosol] -> 5beta-cholestane-3alpha,7alpha,26-triol [mitochondria]. MAR01774, no gene assigned. PMID 12543708.
- nicotinamide [cytosol] <-> nicotinamide [extracellular]. MAR04969, no gene assigned. PMID 17928533.
- PPi [cytosol] <-> PPi [nucleus]. MAR05422, no gene assigned.
- dCTP [cytosol] <-> dCTP [nucleus]. MAR07860, no gene assigned.
- O2 [cytosol] <-> O2 [endoplasmic reticulum]. MAR04894, no gene assigned.
- ethanolamine-phosphate [endoplasmic reticulum] <-> ethanolamine-phosphate [cytosol]. MAR09634, no gene assigned.
- guanidine [cytosol] <-> guanidine [extracellular]. MAR09581, encoded by SLC22A3 or SLC22A1.
- guanidine [extracellular] + H+ [extracellular] -> guanidine [cytosol] + H+ [cytosol]. MAR09582, encoded by SLC47A1 or SLC47A2.
- metformin [cytosol] <-> metformin [extracellular]. MAR09583, encoded by SLC22A2 or SLC22A1.
- H+ [extracellular] + metformin [extracellular] -> H+ [cytosol] + metformin [cytosol]. MAR09584, encoded by SLC47A1 or SLC47A2.
- tridecylic acid [extracellular] -> tridecylic acid [cytosol]. MAR00191, encoded by SLC27A6 or FABP3 or SLC27A1 or CD36 or SLC27A3 or FABP2 or FABP1 or FABP7 or FABP5 or SLC27A4 or FABP6 or FABP4.
- ATP [cytosol] + H2O [cytosol] + tridecylic acid [cytosol] -> ADP [cytosol] + H+ [cytosol] + Pi [cytosol] + tridecylic acid [extracellular]. MAR00194, encoded by ABCA1.
- myristic acid [extracellular] -> myristic acid [cytosol]. MAR00195, encoded by SLC27A6 or FABP3 or SLC27A1 or CD36 or SLC27A3 or FABP2 or FABP1 or FABP7 or FABP5 or SLC27A4 or FABP6 or FABP4. PMID 12856180, 12883891, 11023036, 1554704, 18021224, 4553030, 793184, 8725559, 8781017, 12739169.
- ATP [cytosol] + H2O [cytosol] + myristic acid [cytosol] -> ADP [cytosol] + H+ [cytosol] + myristic acid [extracellular] + Pi [cytosol]. MAR00198, encoded by ABCA1. PMID 16858612.
- physeteric acid [extracellular] -> physeteric acid [cytosol]. MAR00208, encoded by SLC27A6 or FABP3 or SLC27A1 or CD36 or SLC27A3 or FABP2 or FABP1 or FABP7 or FABP5 or SLC27A4 or FABP6 or FABP4.
- ATP [cytosol] + H2O [cytosol] + physeteric acid [cytosol] -> ADP [cytosol] + H+ [cytosol] + physeteric acid [extracellular] + Pi [cytosol]. MAR00211, encoded by ABCA1.
- pentadecylic acid [extracellular] -> pentadecylic acid [cytosol]. MAR00212, encoded by SLC27A6 or FABP3 or SLC27A1 or CD36 or SLC27A3 or FABP2 or FABP1 or FABP7 or FABP5 or SLC27A4 or FABP6 or FABP4.
- ATP [cytosol] + H2O [cytosol] + pentadecylic acid [cytosol] -> ADP [cytosol] + H+ [cytosol] + pentadecylic acid [extracellular] + Pi [cytosol]. MAR00215, encoded by ABCA1.
- palmitate [extracellular] -> palmitate [cytosol]. MAR00216, encoded by SLC27A6 or FABP3 or SLC27A1 or CD36 or SLC27A3 or FABP2 or FABP1 or FABP7 or FABP5 or SLC27A4 or FABP6 or FABP4. PMID 12883891, 12856180, 11023036, 1554704, 18021224, 4553030, 793184, 8725559, 8781017, 12739169.
- ATP [cytosol] + H2O [cytosol] + palmitate [cytosol] -> ADP [cytosol] + H+ [cytosol] + palmitate [extracellular] + Pi [cytosol]. MAR00224, encoded by ABCA1. PMID 16858612.
- Na+ [extracellular] + palmitate [extracellular] -> Na+ [cytosol] + palmitate [cytosol]. MAR08939 (EC 6.2.1.-), encoded by SLC27A6 or SLC27A1 or SLC27A3 or SLC27A4.
- ATP [cytosol] + H2O [cytosol] + palmitate [cytosol] -> ADP [cytosol] + H+ [cytosol] + palmitate [peroxisome] + Pi [cytosol]. ATP-Binding Cassette (ABC) Tcdb:3.A.1.203.3, encoded by ABCD1. PMID 18619829.
- ATP [cytosol] + CoA [cytosol] + palmitate [extracellular] -> AMP [cytosol] + palmitoyl-CoA [cytosol] + PPi [cytosol]. Transport of Hexadecanoate, encoded by SLC27A4. PMID 10518211, 20086080, 12856180, 26635907.
- ATP [cytosol] + H2O [cytosol] + palmitoyl-CoA [cytosol] -> ADP [cytosol] + H+ [cytosol] + palmitoyl-CoA [peroxisome] + Pi [cytosol]. MAR03011, encoded by IDH3G or PDZD4 or ABCD1 or SLC6A8 or PNCK or SRPK3. PMID 18619829.
- 2 palmitoyl-CoA [cytosol] <-> 2 palmitoyl-CoA [endoplasmic reticulum]. Transport of Palmitoyl Coenzyme A, encoded by FABP1. PMID 9555061, 18511927, 9054409, 9082452, 19019918. https://doi.org/doi:10.7282/T3VX0GPX
- palmitolate [extracellular] -> palmitolate [cytosol]. MAR00225, encoded by SLC27A6 or FABP3 or SLC27A1 or CD36 or SLC27A3 or FABP2 or FABP1 or FABP7 or FABP5 or SLC27A4 or FABP6 or FABP4. PMID 12856180, 12883891, 11023036, 1554704, 18021224, 4553030, 793184, 8725559, 8781017, 12739169.
- ATP [cytosol] + H2O [cytosol] + palmitolate [cytosol] -> ADP [cytosol] + H+ [cytosol] + palmitolate [extracellular] + Pi [cytosol]. MAR00231, encoded by ABCA1. PMID 16858612.
- stearate [extracellular] -> stearate [cytosol]. MAR00248, encoded by SLC27A6 or FABP3 or SLC27A1 or CD36 or SLC27A3 or FABP2 or FABP1 or FABP7 or FABP5 or SLC27A4 or FABP6 or FABP4. PMID 12883891, 12856180, 11023036, 1554704, 18021224, 4553030, 793184, 8725559, 8781017, 12739169.
- ATP [cytosol] + H2O [cytosol] + stearate [cytosol] -> ADP [cytosol] + H+ [cytosol] + Pi [cytosol] + stearate [extracellular]. MAR00253, encoded by ABCA1. PMID 16858612.
- Na+ [extracellular] + stearate [extracellular] -> Na+ [cytosol] + stearate [cytosol]. MAR08941 (EC 6.2.1.-), encoded by SLC27A6 or SLC27A1 or SLC27A3 or SLC27A4.
- oleate [extracellular] -> oleate [cytosol]. MAR00262, encoded by SLC27A6 or FABP3 or SLC27A1 or CD36 or SLC27A3 or FABP2 or FABP1 or FABP7 or FABP5 or SLC27A4 or FABP6 or FABP4. PMID 12883891, 12856180, 11023036, 1554704, 18021224, 4553030, 793184, 8725559, 8781017, 12739169.
- ATP [cytosol] + H2O [cytosol] + oleate [cytosol] -> ADP [cytosol] + H+ [cytosol] + oleate [extracellular] + Pi [cytosol]. MAR00265, encoded by ABCA1. PMID 16858612.
- Na+ [extracellular] + oleate [extracellular] -> Na+ [cytosol] + oleate [cytosol]. MAR08940 (EC 6.2.1.-), encoded by SLC27A6 or SLC27A1 or SLC27A3 or SLC27A4.
- 2 oleate [cytosol] <-> 2 oleate [endoplasmic reticulum]. Transport of Octadecenoyl Coeznyme A into the Enterocytes, encoded by FABP1. PMID 9555061, 18511927, 9054409, 9082452, 19019918. https://doi.org/doi:10.7282/T3VX0GPX
- ATP [cytosol] + CoA [cytosol] + oleate [extracellular] -> AMP [cytosol] + oleoyl-CoA [cytosol] + PPi [cytosol]. Uptake of Octadecenoate, encoded by SLC27A4. PMID 10518211, 20086080, 12856180, 26635907.
- nonadecylic acid [extracellular] -> nonadecylic acid [cytosol]. MAR00278, encoded by SLC27A6 or FABP3 or SLC27A1 or CD36 or SLC27A3 or FABP2 or FABP1 or FABP7 or FABP5 or SLC27A4 or FABP6 or FABP4.
- ATP [cytosol] + H2O [cytosol] + nonadecylic acid [cytosol] -> ADP [cytosol] + H+ [cytosol] + nonadecylic acid [extracellular] + Pi [cytosol]. MAR00281, encoded by ABCA1.
- mead acid [extracellular] -> mead acid [cytosol]. MAR00304, encoded by SLC27A6 or FABP3 or SLC27A1 or CD36 or SLC27A3 or FABP2 or FABP1 or FABP7 or FABP5 or SLC27A4 or FABP6 or FABP4.
- ATP [cytosol] + H2O [cytosol] + mead acid [cytosol] -> ADP [cytosol] + H+ [cytosol] + mead acid [extracellular] + Pi [cytosol]. MAR00307, encoded by ABCA1.
- tricosanoic acid [extracellular] -> tricosanoic acid [cytosol]. MAR00326, encoded by SLC27A6 or FABP3 or SLC27A1 or CD36 or SLC27A3 or FABP2 or FABP1 or FABP7 or FABP5 or SLC27A4 or FABP6 or FABP4.
- ATP [cytosol] + H2O [cytosol] + tricosanoic acid [cytosol] -> ADP [cytosol] + H+ [cytosol] + Pi [cytosol] + tricosanoic acid [extracellular]. MAR00329, encoded by ABCA1.
- nervonic acid [extracellular] -> nervonic acid [cytosol]. MAR00336, encoded by SLC27A6 or FABP3 or SLC27A1 or CD36 or SLC27A3 or FABP2 or FABP1 or FABP7 or FABP5 or SLC27A4 or FABP6 or FABP4.
- ATP [cytosol] + H2O [cytosol] + nervonic acid [cytosol] -> ADP [cytosol] + H+ [cytosol] + nervonic acid [extracellular] + Pi [cytosol]. MAR00339, encoded by ABCA1.
- Na+ [extracellular] + nervonic acid [extracellular] -> Na+ [cytosol] + nervonic acid [cytosol]. MAR08947 (EC 6.2.1.-), encoded by SLC27A6 or SLC27A1 or SLC27A3 or SLC27A4.
- ATP [cytosol] + H2O [cytosol] + nervonic acid [extracellular] -> ADP [cytosol] + H+ [cytosol] + nervonic acid [cytosol] + Pi [cytosol]. Transport of 15-Tetracosenoate, Diffusion, encoded by SLC27A5 or SLC27A6 or SLC27A1 or SLC27A2 or SLC27A3 or SLC27A4. PMID 16868315, 17901542, 16357361, 17495600.
- ximenic acid [extracellular] -> ximenic acid [cytosol]. MAR00344, encoded by SLC27A6 or FABP3 or SLC27A1 or CD36 or SLC27A3 or FABP2 or FABP1 or FABP7 or FABP5 or SLC27A4 or FABP6 or FABP4.
- ATP [cytosol] + H2O [cytosol] + ximenic acid [cytosol] -> ADP [cytosol] + H+ [cytosol] + Pi [cytosol] + ximenic acid [extracellular]. MAR00347, encoded by ABCA1.
- omega-3-arachidonic acid [extracellular] -> omega-3-arachidonic acid [cytosol]. MAR00356, encoded by SLC27A6 or FABP3 or SLC27A1 or CD36 or SLC27A3 or FABP2 or FABP1 or FABP7 or FABP5 or SLC27A4 or FABP6 or FABP4.
- ATP [cytosol] + H2O [cytosol] + omega-3-arachidonic acid [cytosol] -> ADP [cytosol] + H+ [cytosol] + omega-3-arachidonic acid [extracellular] + Pi [cytosol]. MAR00359, encoded by ABCA1.
- glycerol [cytosol] <-> glycerol [extracellular]. MAR00444, encoded by AQP7 or AQP3. PMID 9124577.
- glycerol [extracellular] + H2O [extracellular] <-> glycerol [cytosol] + H2O [cytosol]. Water And Glycerol Transport by Aqp, encoded by AQP9 or AQP10 or AQP7 or AQP3.
- glycerol [cytosol] <-> glycerol [mitochondria]. MAR00446, no gene assigned. PMID 9124577.
- ATP [cytosol] + cholesterol [cytosol] + H2O [cytosol] -> ADP [cytosol] + cholesterol [extracellular] + H+ [cytosol] + Pi [cytosol]. MAR01911, encoded by (ABCG5 and ABCG8) or ABCG1 or ABCA1. PMID 12663868, 16622704, 17404808.
- cholesterol + PAPS -> cholesterol-sulfate + H+ + PAP in the cytosol. 3'-phosphoadenylyl-sulfate:cholesterol sulfotransferase (EC 2.8.2.2), encoded by SULT2B1.
- cholesterol-sulfate [cytosol] <-> cholesterol-sulfate [endoplasmic reticulum]. MAR07949, no gene assigned.
- fructose [cytosol] <-> fructose [extracellular]. MAR04321, encoded by SLC2A9 or SLC2A11 or SLC2A8 or SLC2A5 or SLC2A2. PMID 12750891.
- fructose [extracellular] + Na+ [extracellular] -> fructose [cytosol] + Na+ [cytosol]. MAR08872, encoded by SLC5A9.
- adenosine [cytosol] + inosine [extracellular] <-> adenosine [extracellular] + inosine [cytosol]. MAR04844 (EC 2.3.1.85), encoded by FASN. PMID 1550832, 8438778.
- adenosine [extracellular] + Na+ [extracellular] -> adenosine [cytosol] + Na+ [cytosol]. MAR04845, encoded by SLC28A2 or SLC28A1 or SLC28A3. PMID 12856181, 10772724.
- adenosine [cytosol] <-> adenosine [extracellular]. MAR05032, encoded by SLC29A1 or SLC29A4 or SLC29A2. PMID 12838422, 12006583, 14747464, 16595656, 17187757, 17279066, 7479738.
- adenosine [extracellular] + 2 Na+ [extracellular] -> adenosine [cytosol] + 2 Na+ [cytosol]. MAR06355, encoded by SLC28A3. PMID 12856181.
- adenosine [cytosol] <-> adenosine [mitochondria]. MAR05031, encoded by SLC29A1. PMID 12838422, 12006583, 14747464, 16595656, 17187757, 17279066, 7479738.
- adenosine [cytosol] <-> adenosine [lysosome]. MAR07714, encoded by SLC29A3.
- adenosine [extracellular] + H+ [extracellular] <-> adenosine [cytosol] + H+ [cytosol]. Adenosine Transport Cnt3, encoded by SLC29A4 or SLC28A3.
- inosine [cytosol] <-> inosine [extracellular]. MAR05042, encoded by SLC29A1 or SLC29A2. PMID 12838422, 12006583, 14747464, 16595656, 17187757, 17279066, 7479738.
- inosine [extracellular] + Na+ [extracellular] -> inosine [cytosol] + Na+ [cytosol]. MAR06353, encoded by SLC28A2 or SLC28A3. PMID 12856181, 10772724.
- inosine [cytosol] <-> inosine [mitochondria]. MAR08910, encoded by SLC29A1.
- H+ [extracellular] + inosine [extracellular] <-> H+ [cytosol] + inosine [cytosol]. Inosine Transport in via Proton Symport, Reversible, encoded by SLC28A3.
- inosine [extracellular] + 2 Na+ [extracellular] -> inosine [cytosol] + 2 Na+ [cytosol]. MAR06357, encoded by SLC28A3. PMID 12856181.
- galactose [cytosol] <-> galactose [extracellular]. MAR04858, encoded by SLC2A3 or SLC2A1 or SLC2A8 or SLC2A2 or SLC2A10. PMID 11780753, 11882499, 12750891, 16669350, 1701966, 3399500.
- galactose [extracellular] + Na+ [extracellular] -> galactose [cytosol] + Na+ [cytosol]. MAR08876, encoded by SLC5A9.
- galactose [extracellular] + 2 H+ [extracellular] <-> galactose [cytosol] + 2 H+ [cytosol]. D-Galactose Transport via Proton Symport (EC 2.4.1.92), encoded by SLC5A1. PMID 11024018, 11034615, 12748858, 2490366, 8063771.
- galactose [extracellular] + 2 Na+ [extracellular] -> galactose [cytosol] + 2 Na+ [cytosol]. MAR08877, encoded by SLC5A1.
- inositol [cytosol] <-> inositol [extracellular]. MAR04861, encoded by SLC2A13. PMID 10785372, 1313850, 1992775, 3085711, 7822436, 8240303.
- inositol [extracellular] + Na+ [extracellular] -> inositol [cytosol] + Na+ [cytosol]. MAR08911, encoded by SLC5A3.
- inositol [extracellular] + 2 Na+ [extracellular] -> inositol [cytosol] + 2 Na+ [cytosol]. MAR08912, encoded by SLC5A11 or SLC5A3.
- H+ [extracellular] + inositol [extracellular] -> H+ [cytosol] + inositol [cytosol]. MAR09611, encoded by SLC2A13.
- Na+ [extracellular] + thymidine [extracellular] -> Na+ [cytosol] + thymidine [cytosol]. MAR04983, encoded by SLC28A1. PMID 12856181, 10772724.
- thymidine [cytosol] <-> thymidine [extracellular]. MAR05034, encoded by SLC29A1 or SLC29A2. PMID 12838422, 12006583, 14747464, 16595656, 17187757, 17279066, 7479738.
- 2 Na+ [extracellular] + thymidine [extracellular] -> 2 Na+ [cytosol] + thymidine [cytosol]. MAR06356, encoded by SLC28A3. PMID 12856181.
- thymidine [cytosol] <-> thymidine [mitochondria]. MAR05033, encoded by SLC29A1. PMID 12838422, 12006583, 14747464, 16595656, 17187757, 17279066, 7479738.
- thymidine [cytosol] <-> thymidine [lysosome]. MAR07726, encoded by SLC29A3.
- H+ [extracellular] + thymidine [extracellular] <-> H+ [cytosol] + thymidine [cytosol]. Thymidine Transport in via Proton Symport Reversible, encoded by SLC28A3.
- creatine [cytosol] <-> creatine [extracellular]. MAR04992, encoded by SLC6A8. PMID 11165387, 12110547, 12145274, 15918910, 3896131, 9386672.
- creatine [extracellular] + 2 Na+ [extracellular] -> creatine [cytosol] + 2 Na+ [cytosol]. MAR08429, encoded by SLC6A8.
- histamine [cytosol] <-> histamine [extracellular]. MAR04999, encoded by SLC22A2 or SLC22A3 or SLC22A1. PMID 12883891.
- histamine + SAM -> H+ + SAH + N-methylhistamine in the extracellular. S-Adenosyl-L-Methionine:Histamine N-Tele-Methyltransferase, Extracellular, encoded by HNMT. PMID 12358773.
- cytidine [cytosol] <-> cytidine [extracellular]. MAR05003, encoded by SLC29A1 or SLC29A2. PMID 12838422, 12006583, 14747464, 16595656, 17187757, 17279066, 7479738.
- cytidine [extracellular] + Na+ [extracellular] -> cytidine [cytosol] + Na+ [cytosol]. MAR05038, encoded by SLC28A1. PMID 12856181, 10772724.
- cytidine [cytosol] <-> cytidine [mitochondria]. MAR07723, encoded by SLC29A1.
- cytidine [cytosol] <-> cytidine [nucleus]. MAR08447, no gene assigned.
- cytidine [cytosol] <-> cytidine [lysosome]. MAR07722, encoded by SLC29A3.
- cytidine [extracellular] + H+ [extracellular] <-> cytidine [cytosol] + H+ [cytosol]. Cytidine Transport in via Proton Symport, Reversible, encoded by SLC28A3.
- cytidine [extracellular] + 2 Na+ [extracellular] -> cytidine [cytosol] + 2 Na+ [cytosol]. MAR06361, encoded by SLC28A3. PMID 12856181.
- deoxyuridine [cytosol] <-> deoxyuridine [extracellular]. MAR05008, encoded by SLC29A1 or SLC29A2. PMID 12838422, 12006583, 14747464, 16595656, 17187757, 17279066, 7479738.
- deoxyuridine [extracellular] + Na+ [extracellular] -> deoxyuridine [cytosol] + Na+ [cytosol]. MAR06352, encoded by SLC28A2 or SLC28A1 or SLC28A3. PMID 12856181, 10772724.
- deoxyuridine [extracellular] + 2 Na+ [extracellular] -> deoxyuridine [cytosol] + 2 Na+ [cytosol]. MAR06362, encoded by SLC28A3. PMID 12856181.
- glucose [cytosol] <-> glucose [extracellular]. MAR05029, encoded by SLC2A3 or SLC2A9 or SLC2A1 or SLC2A11 or SLC2A8 or SLC2A5 or SLC2A12 or SLC2A6 or SLC2A2 or SLC2A14 or SLC2A4 or SLC2A10. PMID 11780753, 11780754, 11882499, 16314530, 16669350, 9770484.
- glucose [extracellular] + Na+ [extracellular] -> glucose [cytosol] + Na+ [cytosol]. MAR05450, encoded by SLC5A9 or SLC5A2 or SLC5A12 or SLC5A10 or SLC5A11. PMID 12748858.
- glucose [cytosol] <-> glucose [Golgi apparatus]. MAR07675, encoded by SLC2A1.
- glucose [cytosol] <-> glucose [endoplasmic reticulum]. MAR05027, encoded by SLC2A1. PMID 11780753, 11780754, 11882499, 16314530, 16669350, 9770484.
- glucose [extracellular] + 2 H+ [extracellular] <-> glucose [cytosol] + 2 H+ [cytosol]. Transport of D-Glucose  via Proton Symport (EC 3.2.1.50), encoded by SLC5A1. PMID 11024018, 11034615, 12748858, 2490366, 8063771.
- glucose [extracellular] + 2 Na+ [extracellular] -> glucose [cytosol] + 2 Na+ [cytosol]. MAR08884, encoded by SLC5A1.
- uridine [cytosol] <-> uridine [extracellular]. MAR05035, encoded by SLC29A1 or SLC29A2. PMID 12838422, 12006583, 14747464, 16595656, 17187757, 17279066, 7479738.
- Na+ [extracellular] + uridine [extracellular] -> Na+ [cytosol] + uridine [cytosol]. MAR06351, encoded by SLC28A2 or SLC28A1. PMID 12856181, 10772724.
- uridine [cytosol] <-> uridine [mitochondria]. MAR07719, encoded by SLC29A1.
- uridine [cytosol] <-> uridine [lysosome]. MAR07718, encoded by SLC29A3.
- H+ [extracellular] + uridine [extracellular] <-> H+ [cytosol] + uridine [cytosol]. Uridine Transport in via Proton Symport Reversible, encoded by SLC28A3.
- 2 Na+ [extracellular] + uridine [extracellular] -> 2 Na+ [cytosol] + uridine [cytosol]. MAR06358, encoded by SLC28A3. PMID 12856181.
- deoxyadenosine [extracellular] + Na+ [extracellular] -> deoxyadenosine [cytosol] + Na+ [cytosol]. MAR05039, encoded by SLC28A1. PMID 12856181, 10772724.
- deoxyadenosine [cytosol] <-> deoxyadenosine [extracellular]. MAR06367, encoded by SLC29A1 or SLC29A2. PMID 12838422, 12006583, 14747464, 16595656, 17187757, 17279066, 7479738.
- deoxyadenosine [extracellular] + 2 Na+ [extracellular] -> deoxyadenosine [cytosol] + 2 Na+ [cytosol]. MAR06363, encoded by SLC28A3. PMID 12856181.
- deoxycytidine [extracellular] + Na+ [extracellular] -> deoxycytidine [cytosol] + Na+ [cytosol]. MAR05040, encoded by SLC28A1. PMID 12856181, 10772724.
- deoxycytidine [cytosol] <-> deoxycytidine [extracellular]. MAR06368, encoded by SLC29A1 or SLC29A2. PMID 12838422, 12006583, 14747464, 16595656, 17187757, 17279066, 7479738.
- deoxycytidine [extracellular] + 2 Na+ [extracellular] -> deoxycytidine [cytosol] + 2 Na+ [cytosol]. MAR06364, encoded by SLC28A3. PMID 12856181.
- deoxycytidine [cytosol] <-> deoxycytidine [mitochondria]. MAR08475, encoded by SLC29A1 or SLC29A2. PMID 12838422, 12006583, 14747464, 16595656, 17187757, 17279066, 7479738.
- deoxycytidine [cytosol] <-> deoxycytidine [nucleus]. MAR08476, encoded by SLC29A1 or SLC29A2. PMID 12838422, 12006583, 14747464, 16595656, 17187757, 17279066, 7479738.
- deoxyguanosine [extracellular] + Na+ [extracellular] -> deoxyguanosine [cytosol] + Na+ [cytosol]. MAR05041, encoded by SLC28A2. PMID 12856181, 10772724.
- deoxyguanosine [cytosol] <-> deoxyguanosine [extracellular]. MAR06366, encoded by SLC29A1 or SLC29A2. PMID 12838422, 12006583, 14747464, 16595656, 17187757, 17279066, 7479738.
- deoxyguanosine [extracellular] + 2 Na+ [extracellular] -> deoxyguanosine [cytosol] + 2 Na+ [cytosol]. MAR06359, encoded by SLC28A3. PMID 12856181.
- deoxyguanosine [cytosol] -> deoxyguanosine [mitochondria]. MAR04997, encoded by SLC29A1 or SLC29A2. PMID 12006583, 16595656, 17187757, 3566277.
- Fe2+ [extracellular] + H+ [extracellular] -> Fe2+ [cytosol] + H+ [cytosol]. MAR05987, encoded by SLC11A1 or SLC11A2 or SLC40A1. PMID 14530970.
- Fe2+ [cytosol] -> Fe2+ [extracellular]. MAR09197, encoded by SLC40A1.
- Fe2+ [cytosol] -> Fe2+ [mitochondria]. MAR05420, encoded by SLC25A37 or SLC25A28.
- H+ [extracellular] + zinc [extracellular] -> H+ [cytosol] + zinc [cytosol]. MAR05989, encoded by SLC7A6 or SLC39A14 or SLC11A2 or SLC39A8 or SLC39A5 or SLC39A6 or SLC39A3 or SLC39A1 or SLC39A4 or SLC39A2 or SLC39A10. PMID 14530970.
- zinc [cytosol] -> zinc [extracellular]. MAR06370, encoded by SLC30A1. PMID 12748859.
- noradrenaline [cytosol] <-> noradrenaline [extracellular]. MAR06241, encoded by SLC22A2 or SLC22A3 or SLC29A4 or SLC22A1. PMID 12883891.
- 2 Na+ [extracellular] + noradrenaline [extracellular] -> 2 Na+ [cytosol] + noradrenaline [cytosol]. MAR06242, encoded by SLC6A2 or SLC6A3.
- 2 ATP [cytosol] + 2 H2O [cytosol] + 3 noradrenaline [cytosol] -> 2 ADP [cytosol] + 2 H+ [cytosol] + 3 noradrenaline [extracellular] + 2 Pi [cytosol]. MAR07637, encoded by SLC18A1 or SLC18A2.
- Na+ [extracellular] + noradrenaline [extracellular] -> Na+ [cytosol] + noradrenaline [cytosol]. MAR09615, encoded by SLC6A2 or SLC6A3.
- ATP [cytosol] + H2O [cytosol] + noradrenaline [cytosol] -> ADP [cytosol] + H+ [cytosol] + noradrenaline [extracellular] + Pi [cytosol]. Secretion of Noradrenaline  via Secretory Vesicle (ATP Driven) (EC 2.7.7.18), encoded by SLC18A1 or SLC18A2. PMID 12827358, 15383652.
- serotonin [cytosol] <-> serotonin [extracellular]. MAR06243, encoded by SLC22A2 or SLC22A3 or SLC29A4 or SLC22A1. PMID 12883891.